Glyoxylate and dicarboxylate metabolism - Marinobacter nauticus VT8
KEGG pathway maq00630
Organism: Marinobacter nauticus VT8 (Prokaryotes > Bacteria > other Gammaproteobacteria > Marinobacter)
Projected from a reference pathway through KEGG orthologs, so not all of it need apply to this organism.
Class: Metabolism > Carbohydrate metabolism

Glyoxylate cycle (module M00012, partly present):
(1) Acetyl-CoA + Oxaloacetate <=> Citrate. Citrate + CoA <=> Acetyl-CoA + H2O + Oxaloacetate (R00351, EC 2.3.3.1, 2.3.3.5). Catalysed by citrate synthase: Maqu_1149; 2-methylcitrate synthase: Maqu_1665.
(2) Citrate <=> cis-Aconitate. Citrate <=> cis-Aconitate + H2O (R01325, EC 4.2.1.3). Catalysed by aconitate hydratase: Maqu_3674; aconitate hydratase 2 / 2-methylisocitrate dehydratase: Maqu_1859.
(3) cis-Aconitate <=> Isocitrate. Isocitrate <=> cis-Aconitate + H2O (R01900, EC 4.2.1.3). Catalysed by aconitate hydratase: Maqu_3674; aconitate hydratase 2 / 2-methylisocitrate dehydratase: Maqu_1859.
(4) Isocitrate => Glyoxylate. Isocitrate <=> Succinate + Glyoxylate (R00479, EC 4.1.3.1). Catalysed by isocitrate/methylisocitrate lyase: Maqu_3465.
(5) Acetyl-CoA + Glyoxylate <=> (S)-Malate. (S)-Malate + CoA <=> Acetyl-CoA + H2O + Glyoxylate (R00472, EC 2.3.3.9). Catalysed by malate synthase: Maqu_1843.
(6) (S)-Malate <=> Oxaloacetate. Reaction R00342. No gene is listed for this step.

Further reactions:
- Acetyl-CoA => Acetoacetyl-CoA. 2 Acetyl-CoA <=> CoA + Acetoacetyl-CoA (R00238, EC 2.3.1.9). Catalysed by acetyl-CoA C-acetyltransferase: Maqu_2016, Maqu_2117, Maqu_2489, Maqu_2696, Maqu_3162.
- Acetoacetyl-CoA => (R)-3-Hydroxybutanoyl-CoA. (R)-3-Hydroxybutanoyl-CoA + NADP+ <=> Acetoacetyl-CoA + NADPH + H+ (R01977, EC 1.1.1.36). Catalysed by acetoacetyl-CoA reductase: Maqu_3915.
- (R)-3-Hydroxybutanoyl-CoA => Crotonoyl-CoA. (R)-3-Hydroxybutanoyl-CoA <=> Crotonoyl-CoA + H2O (R03027, EC 4.2.1.55). Catalysed by 3-hydroxybutyryl-CoA dehydratase: Maqu_1594.
- 2-Phosphoglycolate => Glycolate. 2-Phosphoglycolate + H2O <=> Glycolate + Orthophosphate (R01334, EC 3.1.3.18). Catalysed by phosphoglycolate phosphatase: Maqu_1874, Maqu_3103, Maqu_3516.
- Glycolate + Oxygen <=> Glyoxylate + Hydrogen peroxide (R00475, EC 1.1.3.15). Catalysed by glycolate dehydrogenase FAD-linked subunit: Maqu_3304; glycolate dehydrogenase FAD-binding subunit: Maqu_3303; glycolate dehydrogenase iron-sulfur subunit: Maqu_3302.
- Glycine => L-Serine. 5,10-Methylenetetrahydrofolate + Glycine + H2O <=> Tetrahydrofolate + L-Serine (R00945, EC 2.1.2.1). Catalysed by glycine hydroxymethyltransferase: Maqu_0841.
- Hydroxypyruvate => D-Glycerate. D-Glycerate + NAD+ <=> Hydroxypyruvate + NADH + H+ (R01388, EC 1.1.1.29). Catalysed by glycerate dehydrogenase: Maqu_3054.
- Glycine => Ammonia. Glycine + Tetrahydrofolate + NAD+ <=> 5,10-Methylenetetrahydrofolate + Ammonia + CO2 + NADH + H+ (R01221, EC 1.4.1.27). Catalysed by dihydrolipoyl dehydrogenase: Maqu_1156, Maqu_3487; glycine cleavage system H protein: Maqu_0811.
- Glycolate => Glyoxylate. Glycolate + Acceptor <=> Glyoxylate + Reduced acceptor (R00476, EC 1.1.99.14). Catalysed by glycolate dehydrogenase FAD-linked subunit: Maqu_3304; glycolate dehydrogenase FAD-binding subunit: Maqu_3303; glycolate dehydrogenase iron-sulfur subunit: Maqu_3302.
- Glycolate <=> Glyoxylate. Glycolate + NAD+ <=> Glyoxylate + NADH + H+ (R00717, EC 1.1.1.29). Catalysed by glycerate dehydrogenase: Maqu_3054.
- L-Glutamate => L-Glutamine. ATP + L-Glutamate + Ammonia <=> ADP + Orthophosphate + L-Glutamine (R00253, EC 6.3.1.2). Catalysed by glutamine synthetase: Maqu_0769.
- Hydroxypyruvate <=> 2-Hydroxy-3-oxopropanoate (R01394, EC 5.3.1.22). Catalysed by hydroxypyruvate isomerase: Maqu_3741.
- D-Glycerate <=> 2-Hydroxy-3-oxopropanoate. D-Glycerate + NAD+ <=> 2-Hydroxy-3-oxopropanoate + NADH + H+ (R01745, EC 1.1.1.60). Catalysed by 2-hydroxy-3-oxopropionate reductase: Maqu_3742.
- D-Glycerate <=> 2-Hydroxy-3-oxopropanoate. D-Glycerate + NADP+ <=> 2-Hydroxy-3-oxopropanoate + NADPH + H+ (R01747, EC 1.1.1.60). Catalysed by 2-hydroxy-3-oxopropionate reductase: Maqu_3742.
- D-Glycerate => 2-Phospho-D-glycerate. D-Glycerate + ATP <=> 2-Phospho-D-glycerate + ADP (R08572, EC 2.7.1.165). Catalysed by glycerate 2-kinase: Maqu_2051.
- Acetate => Acetyl-CoA. ATP + Acetate + CoA <=> AMP + Diphosphate + Acetyl-CoA (R00235, EC 6.2.1.1). Catalysed by acetyl-CoA synthetase: Maqu_2219.
- 4-Hydroxy-2-oxoglutarate <=> Pyruvate + Glyoxylate (R00470, EC 4.1.3.42). Catalysed by 2-dehydro-3-deoxyphosphogluconate aldolase / (4S)-4-hydroxy-2-oxoglutarate aldolase: Maqu_1832.
- N-Formylderivatives => Formate. Formamide + H2O <=> Formate + Ammonia (R00524, EC 3.5.1.49). Catalysed by formamidase: Maqu_3860.
- N-Formylderivatives => Formate. 10-Formyltetrahydrofolate + H2O <=> Formate + Tetrahydrofolate (R00944, EC 3.5.1.10). Catalysed by formyltetrahydrofolate deformylase: Maqu_1020.
- meso-Tartaric acid <=> 2-Hydroxy-3-oxosuccinate. meso-Tartaric acid + NAD+ <=> 2-Hydroxy-3-oxosuccinate + NADH + H+ (R02545, EC 1.1.1.93). Catalysed by tartrate dehydrogenase/decarboxylase / D-malate dehydrogenase: Maqu_2209.
- (R,R)-Tartaric acid <=> 2-Hydroxy-3-oxosuccinate. (R,R)-Tartaric acid + NAD+ <=> 2-Hydroxy-3-oxosuccinate + NADH + H+ (R06180, EC 1.1.1.93). Catalysed by tartrate dehydrogenase/decarboxylase / D-malate dehydrogenase: Maqu_2209.
